Path2Models BMID000000141292: Ascorbate and aldarate metabolism
Organism: Corynebacterium diphtheriae (strain PW8)
2 reactions and 3 genes.
The model assigns no subsystems; reactions are grouped by the KEGG pathway of their KEGG reaction, so a group may be only a fragment of its pathway. Arrows are two-way because the pipeline did not curate directions.

1. UDP-glucose:NAD+ 6-oxidoreductase (MNXR24865_i), EC 1.1.1.22
   H2O + UDP-D-glucose(2-) + 2 NAD(+) <=> 3 H(+) + 2 NADH(2-) + UDP-alpha-D-glucuronate(3-)  (intracellular)
   Genes: CDPW8_2111 or MetaCyc_GHZP_2160_MONOMER

2. R07671 (MNXR60472_i), EC 2.7.1.69
   ascorbate + Protein N(pi)-phospho-L-histidine <=> Protein histidine + L-ascorbate-6-phosphate  (intracellular)
   Genes: CDPW8_2313